KBase model GCF_000317975.2: One carbon pool by folate
Organism: Carnobacterium maltaromaticum LMA28
8 reactions and 7 genes.
The model file names no subsystems; reactions are grouped by the subsystem or pathway that their identifiers have in BiGG, VMH, KEGG or MetaCyc, so a group may be only a fragment of its pathway.

1. 5-methyltetrahydrofolate:NADP+ oxidoreductase, EC 1.5.1.20
   NADP + 5-Methyltetrahydrofolate ⇌ NADPH + H+ + 5-10-Methylenetetrahydrofolate  (cytosol)
   Genes: BN424_RS05065

2. 5,10-methylenetetrahydrofolate:NADP+ oxidoreductase, EC 1.5.1.5
   NADP + 5-10-Methylenetetrahydrofolate ⇌ NADPH + 5-10-Methenyltetrahydrofolate  (cytosol)
   Genes: BN424_RS10300

3. 5,10-Methenyltetrahydrofolate 5-hydrolase(decyclizing), EC 3.5.4.9
   H2O + 5-10-Methenyltetrahydrofolate ⇌ H+ + 10-Formyltetrahydrofolate  (cytosol)
   Genes: BN424_RS07360 or BN424_RS10300

4. Formate:tetrahydrofolate ligase (ADP-forming), EC 6.3.4.3
   ATP + Formate + Tetrahydrofolate ⇌ ADP + Phosphate + 10-Formyltetrahydrofolate  (cytosol)
   Genes: BN424_RS07360

5. 5-methyltetrahydrofolate:NAD+ oxidoreductase, EC 1.5.1.20
   NAD + 5-Methyltetrahydrofolate ⇌ NADH + H+ + 5-10-Methylenetetrahydrofolate  (cytosol)
   Genes: BN424_RS05065

6. 5-Formyltetrahydrofolate cyclo-ligase (ADP-forming), EC 6.3.3.2
   ATP + 5-Formyltetrahydrofolate → ADP + Phosphate + 5-10-Methenyltetrahydrofolate  (cytosol)
   Genes: BN424_RS09640

7. 5,6,7,8-Tetrahydrofolate:NADP+ oxidoreductase, EC 1.5.1.3
   NADP + Tetrahydrofolate ⇌ NADPH + H+ + Dihydrofolate  (cytosol)
   Genes: BN424_RS07395 and BN424_RS10385 and BN424_RS13740

8. Dihydrofolate:NADP+ oxidoreductase, EC 1.5.1.3
   NADP + Dihydrofolate ⇌ NADPH + H+ + Folate  (cytosol)
   Genes: BN424_RS07395 and BN424_RS10385 and BN424_RS13740